Path2Models BMID000000141492: Biosynthesis of vancomycin group antibiotics
Organism: Anaeromyxobacter sp. (strain K)
1 reaction and 3 genes.
The model assigns no subsystems; reactions are grouped by the KEGG pathway of their KEGG reaction, so a group may be only a fragment of its pathway. Arrows are two-way because the pipeline did not curate directions.

reaction | equation | compartment | EC | gene rule | PMID
MNXR5009_i: dTDPglucose 4,6-hydro-lyase | H2O + dTDP-4-dehydro-6-deoxy-alpha-D-glucose ⇌ dTDP-alpha-D-glucose | intracellular | 4.2.1.46 | AnaeK_1924 or AnaeK_4425 or MetaCyc_GHB0_4484_MONOMER | -